SRR9222239.asm1 (Gibbons-Lab/2021_microbiome_course_data): genome-scale metabolic model of an organism or community that the file does not name
File SRR9222239.asm1.xml.gz in the GitHub repository Gibbons-Lab/2021_microbiome_course_data.
Description: This model was built with CarveMe version 1.5.1

The model has 2122 reactions, 1292 metabolites and 581 genes. Metabolites by compartment: cytosol 867, extracellular space 219, periplasm 206.
The model file names no subsystems; reactions are grouped by the subsystem or pathway that their identifiers have in BiGG, VMH, KEGG or MetaCyc, so a group may be only a fragment of its pathway.

Subsystems (reactions, genes):
- Exchange and demand reactions: 220, 0
- Transport, Inner Membrane: 176, 95
- Transport: 169, 130
- Nucleotide Salvage Pathway: 103, 46
- Glycerophospholipid metabolism: 101, 14
- Cofactor and Prosthetic Group Biosynthesis: 92, 68
- Alternate Carbon Metabolism: 90, 62
- PHAs Metabolism: 71, 2
- Amino Acid Metabolism: 64, 33
- Transport, Outer Membrane Porin: 60, 1
- Transport, extracellular: 45, 32
- Reactions with no subsystem: 44, 31
- Cell Envelope Biosynthesis: 40, 23
- Nucleotide Metabolism: 39, 16
- Arginine and proline metabolism: 36, 19
- Inorganic Ion Transport and Metabolism: 33, 39
- Glycolysis / Gluconeogenesis: 29, 43
- Purine and Pyrimidine Biosynthesis: 29, 31
- Methionine Metabolism: 29, 17
- Tyrosine, Tryptophan, and Phenylalanine Metabolism: 23, 26
- Cofactor and Prosthetic Group Metabolism: 22, 26
- Valine, leucine, and isoleucine metabolism: 20, 16
- Membrane Lipid Metabolism: 20, 9
- Fatty Acid Metabolism: 18, 3
- Amino acids and related molecules: 18, 14
- Threonine and Lysine Metabolism: 17, 18
- Oxidative Phosphorylation: 17, 16
- Cysteine Metabolism: 16, 15
- Starch and sucrose metabolism: 16, 13
- Murein Recycling: 15, 14
- Folate Metabolism: 15, 16
- Butanoate metabolism: 14, 14
- Transport, Outer Membrane: 13, 0
- Nucleotides and nucleic acids: 13, 6
- Purine metabolism: 13, 7
- Histidine metabolism: 13, 12
- Glycine and Serine Metabolism: 12, 12
- Pyruvate metabolism: 12, 13
- Citric Acid Cycle: 12, 13
- ATP-driven transport: 12, 17
- Pentose phosphate pathway: 12, 9
- Murein Biosynthesis: 12, 7
- Carbohydrate Metabolism: 10, 8
- Carbohydrates and related molecules: 8, 6
- Iron uptake and metabolism: 8, 4
- Pyrimidine metabolism: 8, 6
- Glutamate metabolism: 8, 14
- Metabolite Repair: 8, 1
- Energy Production and Conversion: 7, 7
- Fructose and mannose metabolism: 7, 6
- Lysine biosynthesis: 7, 6
- Nitrogen metabolism: 7, 7
- Sterol Biosynthesis: 7, 4
- Valine, leucine and isoleucine degradation: 7, 11
- Mannan Metabolism: 7, 1
- Lipid Metabolism: 6, 5
- Redox Metabolism: 6, 4
- Cell Wall/Membrane/Envelope Metabolism: 6, 6
- Folate biosynthesis: 6, 5
- Nucleotides: 5, 3
- Alanine and Aspartate Metabolism: 5, 8
- Glycine, serine and threonine metabolism: 5, 7
- NAD Metabolism: 5, 4
- Methylglyoxal Metabolism: 4, 8
- Vitamins and Cofactor Biosynthesis: 4, 1
- Phenylalanine, tyrosine and tryptophan biosynthesis: 4, 5
- PEP-dependent transporter: 4, 9
- Galactose metabolism: 4, 3
- Glyoxylate and dicarboxylate metabolism: 4, 3
- Fatty acid activation: 4, 1
- Fatty acid synthesis: 4, 6
- Anaplerotic Reactions: 4, 3
- Transport, ABC system: 3, 6
- Amino acid metabolism: Valine, Leucine and Isoleucine biosynthesis: 3, 5
- Purine metabolism (De novo): 3, 4
- Glycerolipid metabolism: 3, 4
- Aromatic Compound degradation: 3, 0
- Transport of unknown mechanism: 3, 0
- One carbon pool by folate: 3, 2
- Polyprenyl Metabolism: 3, 1
- Transport, solvent extrusion: 3, 2
- Inositol phosphate metabolism: 3, 2
- Secondary transporters: 3, 2
- Central Metabolism: 2, 2
- Pantothenate and CoA biosynthesis: 2, 0
- Lipids: 2, 5
- Fatty Acid Degradation: 2, 1
- Selenoamino acid metabolism: 2, 2
- Coenzymes and prosthetic groups: 2, 2
- Sulfur metabolism: 2, 1
- Pyrimidine catabolism: 2, 1
- Cholesterol metabolism: 2, 3
- Lysine metabolism: 2, 2
- Glyoxylate Metabolism: 2, 2
- Glutathione metabolism: 2, 2
- Mannitol Metabolism: 2, 1
- Nicotinate and nicotinamide metabolism: 2, 1
- Biomass and maintenance functions: 2, 2
- TCA cycle: 2, 5
- Gluconeogenesis: 2, 3
- Thiamine metabolism: 2, 1
- Aminosugar metabolism: 2, 4
- Urea cycle and metabolism of amino groups: 1, 1
- Aminosugars metabolism: 1, 1
- Riboflavin metabolism: 1, 3
- Alternate Carbon, Butanediol Metabolism: 1, 4
- Pyruvate Met: 1, 1
- Vitamins & Cofactor Biosynthesis: 1, 1
- Amino acid metabolism: Cysteine and Methionine metabolism: 1, 1
- IMP Biosynthesis: 1, 2
- Ubiquinone and other terpenoid-quinone biosynthesis: 1, 0
- Pentose and glucuronate interconversions: 1, 1
- Alternate Carbon and Nitrogen source, Amines and Polyamines Metabolism: 1, 1
- Other Amino Acid Metabolism: 1, 1
- Other function: 1, 1
- Membrane bioenergetics: 1, 1
- Alternate Carbon and Nitrogen source, D Amino acids Metabolism: 1, 0
- Methionine Salvage: 1, 0
- Methane metabolism: 1, 1
- Lysine degradation: 1, 0
- Vitamin B12 and protoheme metabolism: 1, 0
- Photorespiration/Glyoxylate Degredation: 1, 1
- Hydrogen production: 1, 0
- Phenylacetyl-CoA pathway: 1, 1
- Sulfite metabolism: 1, 0
- Citrate cycle (TCA cycle): 1, 1
- Stickland Reaction: 1, 1
- Fatty acid elongation: 1, 5
- Membrane Metabolism: 1, 1
- Cofactor biosynthesis: Folate biosynthesis: 1, 1
- Other: 1, 0
- ORN transport: 1, 1
- Vitamin B6 metabolism: 1, 0
- Glycolysis: 1, 0
- Aromatic Compounds Degradation, Phenylacetyl CoA Catabolom: 1, 0
- Pyruvate metabolism/TCA Reactions: 1, 1
- CoA Biosynthesis: 1, 1
- Translation: 1, 2
- Raffinose Metabolism: 1, 2
- Alternate Carbon source: 1, 1
- ROS Detoxification: 1, 1
- Oxidoreduction of electron transfer metabolites: 1, 2
- MAL transport: 1, 0
- Phosphate and sulfur: 1, 0
- Tryptophan metabolism: 1, 2
- Amino sugar and nucleotide sugar metabolism: 1, 1
- Peptidoglycan Metabolism: 1, 0
- UREA CYCLE: 1, 6
- Channel-type facilitator: 1, 2

Biomass reaction Biomass reaction: 0.000223 10-Formyltetrahydrofolate + 0.513689 L-Alanine + 0.000223 S-Adenosyl-L-methionine + 0.295792 L-Arginine + 0.241055 L-Asparagine + 0.241055 L-Aspartate + 54.1248 ATP + 0.005205 Calcium + 0.005205 Chloride + 0.000576 Coenzyme A + 0.0001 Co2+ + 0.133508 CTP + 0.000709 Copper + 0.09158 L-Cysteine + 0.026166 DATP + 0.027017 DCTP + 0.027017 DGTP + 0.026166 DTTP + 0.000223 Flavin adenine dinucleotide oxidized + 0.006715 Fe2+ + 0.007808 Iron (Fe3+) + 0.26316 L-Glutamine + 0.26316 L-Glutamate + 0.612638 Glycine + 0.215096 GTP + 48.6015 H2O + 0.094738 L-Histidine + 0.290529 L-Isoleucine + 0.195193 Potassium + 0.450531 L-Leucine + 0.343161 L-Lysine + 0.153686 L-Methionine + 0.008675 Magnesium + 0.000223 5,10-Methylenetetrahydrofolate + 0.000691 Manganese + 0.0001 Menaquinol 8 + 0.001831 Nicotinamide adenine dinucleotide + 0.000447 Nicotinamide adenine dinucleotide phosphate + 0.185265 L-Phenylalanine + 0.221055 L-Proline + 0.000223 Pyridoxal 5'-phosphate + 0.000223 Riboflavin C17H20N4O6 + 0.215792 L-Serine + 0.004338 Sulfate + 0.000223 5,6,7,8-Tetrahydrofolate + 0.000223 Thiamine diphosphate + 0.253687 L-Threonine + 0.056843 L-Tryptophan + 0.137896 L-Tyrosine + 0.1 Undecaprenyl-diphospho-N-acetylmuramoyl-(N-acetylglucosamine)-L-ala-D-glu-meso-2,6-diaminopimeloyl-D-ala-D-ala + 0.144104 UTP + 0.423162 L-Valine + 0.000341 Zinc => 53.95 ADP + 53.95 H+ + 53.9457 Phosphate + 0.773903 Diphosphate